# Fatty acid metabolism - Exiguobacterium sp. Helios
KEGG pathway exh01212
Organism: Exiguobacterium sp. Helios (Prokaryotes > Bacteria > Bacilli > Exiguobacterium)
Projected from a reference pathway through KEGG orthologs, so not all of it need apply to this organism.
Only part of this genome's gene assignments is listed here.
Class: Pathway map

## Fatty acid biosynthesis, elongation (module M00083, complete in this genome)
1. Acetyl-[acyl-carrier protein] + Malonyl-[acyl-carrier protein] => Acetoacetyl-[acp]. Acetyl-[acyl-carrier protein] + Malonyl-[acyl-carrier protein] <=> Acetoacetyl-[acp] + CO2 + Acyl-carrier protein (R04355, EC 2.3.1.179). Catalysed by 3-oxoacyl-[acyl-carrier-protein] synthase II: fabF (HNY42_08175), fabF (HNY42_12100).
2. Acetoacetyl-[acp] => (3R)-3-Hydroxybutanoyl-[acyl-carrier protein]. (3R)-3-Hydroxybutanoyl-[acyl-carrier protein] + NADP+ <=> Acetoacetyl-[acp] + NADPH + H+ (R04533, EC 1.1.1.100). Catalysed by 3-oxoacyl-[acyl-carrier protein] reductase: fabG (HNY42_11335).
3. (3R)-3-Hydroxybutanoyl-[acyl-carrier protein] => But-2-enoyl-[acyl-carrier protein]. (3R)-3-Hydroxybutanoyl-[acyl-carrier protein] <=> But-2-enoyl-[acyl-carrier protein] + H2O (R04428, EC 4.2.1.59). Catalysed by 3-hydroxyacyl-[acyl-carrier-protein] dehydratase: fabZ (HNY42_14975).
4. But-2-enoyl-[acyl-carrier protein] => Butyryl-[acp]. Butyryl-[acp] + NAD+ <=> But-2-enoyl-[acyl-carrier protein] + NADH + H+ (R04429, EC 1.3.1.9). Catalysed by enoyl-[acyl-carrier protein] reductase I: fabI (HNY42_11985). Alternatively: Butyryl-[acp] + NADP+ <=> But-2-enoyl-[acyl-carrier protein] + NADPH + H+ (R04430, EC 1.3.1.10). Catalysed by enoyl-[acyl-carrier protein] reductase I: fabI.
5. Butyryl-[acp] + Malonyl-[acyl-carrier protein] => 3-Oxohexanoyl-[acp]. Butyryl-[acp] + Malonyl-[acyl-carrier protein] <=> 3-Oxohexanoyl-[acp] + CO2 + Acyl-carrier protein (R04952, EC 2.3.1.179). Catalysed by 3-oxoacyl-[acyl-carrier-protein] synthase II: fabF.
6. 3-Oxohexanoyl-[acp] => (3R)-3-Hydroxyhexanoyl-[acyl-carrier protein]. (3R)-3-Hydroxyhexanoyl-[acyl-carrier protein] + NADP+ <=> 3-Oxohexanoyl-[acp] + NADPH + H+ (R04953, EC 1.1.1.100). Catalysed by 3-oxoacyl-[acyl-carrier protein] reductase: fabG.
7. (3R)-3-Hydroxyhexanoyl-[acyl-carrier protein] => trans-Hex-2-enoyl-[acp]. (3R)-3-Hydroxyhexanoyl-[acyl-carrier protein] <=> trans-Hex-2-enoyl-[acp] + H2O (R04954, EC 4.2.1.59). Catalysed by 3-hydroxyacyl-[acyl-carrier-protein] dehydratase: fabZ.
8. trans-Hex-2-enoyl-[acp] => Hexanoyl-[acp]. Hexanoyl-[acp] + NAD+ <=> trans-Hex-2-enoyl-[acp] + NADH + H+ (R04955, EC 1.3.1.9). Catalysed by enoyl-[acyl-carrier protein] reductase I: fabI. Alternatively: Hexanoyl-[acp] + NADP+ <=> trans-Hex-2-enoyl-[acp] + NADPH + H+ (R04956, EC 1.3.1.10). Catalysed by enoyl-[acyl-carrier protein] reductase I: fabI.
9. Hexanoyl-[acp] + Malonyl-[acyl-carrier protein] => 3-Oxooctanoyl-[acp]. Hexanoyl-[acp] + Malonyl-[acyl-carrier protein] <=> 3-Oxooctanoyl-[acp] + CO2 + Acyl-carrier protein (R04957, EC 2.3.1.179). Catalysed by 3-oxoacyl-[acyl-carrier-protein] synthase II: fabF.
10. 3-Oxooctanoyl-[acp] => (3R)-3-Hydroxyoctanoyl-[acyl-carrier protein]. (3R)-3-Hydroxyoctanoyl-[acyl-carrier protein] + NADP+ <=> 3-Oxooctanoyl-[acp] + NADPH + H+ (R04536, EC 1.1.1.100). Catalysed by 3-oxoacyl-[acyl-carrier protein] reductase: fabG.
11. (3R)-3-Hydroxyoctanoyl-[acyl-carrier protein] => trans-Oct-2-enoyl-[acp]. (3R)-3-Hydroxyoctanoyl-[acyl-carrier protein] <=> trans-Oct-2-enoyl-[acp] + H2O (R04537, EC 4.2.1.59). Catalysed by 3-hydroxyacyl-[acyl-carrier-protein] dehydratase: fabZ.
12. trans-Oct-2-enoyl-[acp] => Octanoyl-[acp]. Octanoyl-[acp] + NAD+ <=> trans-Oct-2-enoyl-[acp] + NADH + H+ (R04958, EC 1.3.1.9). Catalysed by enoyl-[acyl-carrier protein] reductase I: fabI. Alternatively: Octanoyl-[acp] + NADP+ <=> trans-Oct-2-enoyl-[acp] + NADPH + H+ (R04959, EC 1.3.1.10). Catalysed by enoyl-[acyl-carrier protein] reductase I: fabI.
13. Octanoyl-[acp] + Malonyl-[acyl-carrier protein] => 3-Oxodecanoyl-[acp]. Octanoyl-[acp] + Malonyl-[acyl-carrier protein] <=> 3-Oxodecanoyl-[acp] + CO2 + Acyl-carrier protein (R04960, EC 2.3.1.179). Catalysed by 3-oxoacyl-[acyl-carrier-protein] synthase II: fabF.
14. 3-Oxodecanoyl-[acp] => (3R)-3-Hydroxydecanoyl-[acyl-carrier protein]. (3R)-3-Hydroxydecanoyl-[acyl-carrier protein] + NADP+ <=> 3-Oxodecanoyl-[acp] + NADPH (R04534, EC 1.1.1.100). Catalysed by 3-oxoacyl-[acyl-carrier protein] reductase: fabG.
15. (3R)-3-Hydroxydecanoyl-[acyl-carrier protein] => trans-Dec-2-enoyl-[acp]. (3R)-3-Hydroxydecanoyl-[acyl-carrier protein] <=> trans-Dec-2-enoyl-[acp] + H2O (R04535, EC 4.2.1.59). Catalysed by 3-hydroxyacyl-[acyl-carrier-protein] dehydratase: fabZ.
16. trans-Dec-2-enoyl-[acp] => Decanoyl-[acp]. Decanoyl-[acp] + NAD+ <=> trans-Dec-2-enoyl-[acp] + NADH + H+ (R04961, EC 1.3.1.9). Catalysed by enoyl-[acyl-carrier protein] reductase I: fabI. Alternatively: Decanoyl-[acp] + NADP+ <=> trans-Dec-2-enoyl-[acp] + NADPH + H+ (R04962, EC 1.3.1.10). Catalysed by enoyl-[acyl-carrier protein] reductase I: fabI.
17. Decanoyl-[acp] + Malonyl-[acyl-carrier protein] => 3-Oxododecanoyl-[acp]. Decanoyl-[acp] + Malonyl-[acyl-carrier protein] <=> 3-Oxododecanoyl-[acp] + CO2 + Acyl-carrier protein (R04963, EC 2.3.1.179). Catalysed by 3-oxoacyl-[acyl-carrier-protein] synthase II: fabF.
18. 3-Oxododecanoyl-[acp] => (3R)-3-Hydroxydodecanoyl-[acyl-carrier protein]. (3R)-3-Hydroxydodecanoyl-[acyl-carrier protein] + NADP+ <=> 3-Oxododecanoyl-[acp] + NADPH + H+ (R04964, EC 1.1.1.100). Catalysed by 3-oxoacyl-[acyl-carrier protein] reductase: fabG.
19. (3R)-3-Hydroxydodecanoyl-[acyl-carrier protein] => trans-Dodec-2-enoyl-[acp]. (3R)-3-Hydroxydodecanoyl-[acyl-carrier protein] <=> trans-Dodec-2-enoyl-[acp] + H2O (R04965, EC 4.2.1.59). Catalysed by 3-hydroxyacyl-[acyl-carrier-protein] dehydratase: fabZ.
20. trans-Dodec-2-enoyl-[acp] => Dodecanoyl-[acyl-carrier protein]. Dodecanoyl-[acyl-carrier protein] + NAD+ <=> trans-Dodec-2-enoyl-[acp] + NADH + H+ (R04724, EC 1.3.1.9). Catalysed by enoyl-[acyl-carrier protein] reductase I: fabI. Alternatively: Dodecanoyl-[acyl-carrier protein] + NADP+ <=> trans-Dodec-2-enoyl-[acp] + NADPH + H+ (R04725, EC 1.3.1.10). Catalysed by enoyl-[acyl-carrier protein] reductase I: fabI.
21. Dodecanoyl-[acyl-carrier protein] + Malonyl-[acyl-carrier protein] => 3-Oxotetradecanoyl-[acp]. Dodecanoyl-[acyl-carrier protein] + Malonyl-[acyl-carrier protein] <=> 3-Oxotetradecanoyl-[acp] + CO2 + Acyl-carrier protein (R04726, EC 2.3.1.179). Catalysed by 3-oxoacyl-[acyl-carrier-protein] synthase II: fabF.
22. 3-Oxotetradecanoyl-[acp] => (3R)-3-Hydroxytetradecanoyl-[acyl-carrier protein]. (3R)-3-Hydroxytetradecanoyl-[acyl-carrier protein] + NADP+ <=> 3-Oxotetradecanoyl-[acp] + NADPH + H+ (R04566, EC 1.1.1.100). Catalysed by 3-oxoacyl-[acyl-carrier protein] reductase: fabG.
23. (3R)-3-Hydroxytetradecanoyl-[acyl-carrier protein] => trans-Tetradec-2-enoyl-[acp]. (3R)-3-Hydroxytetradecanoyl-[acyl-carrier protein] <=> trans-Tetradec-2-enoyl-[acp] + H2O (R04568, EC 4.2.1.59). Catalysed by 3-hydroxyacyl-[acyl-carrier-protein] dehydratase: fabZ.
24. trans-Tetradec-2-enoyl-[acp] => Tetradecanoyl-[acp]. Tetradecanoyl-[acp] + NAD+ <=> trans-Tetradec-2-enoyl-[acp] + NADH + H+ (R04966, EC 1.3.1.9). Catalysed by enoyl-[acyl-carrier protein] reductase I: fabI. Alternatively: Tetradecanoyl-[acp] + NADP+ <=> trans-Tetradec-2-enoyl-[acp] + NADPH + H+ (R04967, EC 1.3.1.10). Catalysed by enoyl-[acyl-carrier protein] reductase I: fabI.
25. Tetradecanoyl-[acp] + Malonyl-[acyl-carrier protein] => 3-Oxohexadecanoyl-[acp]. Tetradecanoyl-[acp] + Malonyl-[acyl-carrier protein] <=> 3-Oxohexadecanoyl-[acp] + CO2 + Acyl-carrier protein (R04968, EC 2.3.1.179). Catalysed by 3-oxoacyl-[acyl-carrier-protein] synthase II: fabF.
26. 3-Oxohexadecanoyl-[acp] => (3R)-3-Hydroxypalmitoyl-[acyl-carrier protein]. (3R)-3-Hydroxypalmitoyl-[acyl-carrier protein] + NADP+ <=> 3-Oxohexadecanoyl-[acp] + NADPH + H+ (R04543, EC 1.1.1.100). Catalysed by 3-oxoacyl-[acyl-carrier protein] reductase: fabG.
27. (3R)-3-Hydroxypalmitoyl-[acyl-carrier protein] => trans-Hexadec-2-enoyl-[acp]. (3R)-3-Hydroxypalmitoyl-[acyl-carrier protein] <=> trans-Hexadec-2-enoyl-[acp] + H2O (R04544, EC 4.2.1.59). Catalysed by 3-hydroxyacyl-[acyl-carrier-protein] dehydratase: fabZ.
28. trans-Hexadec-2-enoyl-[acp] => Hexadecanoyl-[acp]. Hexadecanoyl-[acp] + NAD+ <=> trans-Hexadec-2-enoyl-[acp] + NADH + H+ (R04969, EC 1.3.1.9). Catalysed by enoyl-[acyl-carrier protein] reductase I: fabI. Alternatively: Hexadecanoyl-[acp] + NADP+ <=> trans-Hexadec-2-enoyl-[acp] + NADPH + H+ (R04970, EC 1.3.1.10). Catalysed by enoyl-[acyl-carrier protein] reductase I: fabI.

## Further reactions
  3-Oxopalmitoyl-CoA <=> Tetradecanoyl-CoA + Acetyl-CoA. Tetradecanoyl-CoA + Acetyl-CoA <=> CoA + 3-Oxopalmitoyl-CoA (R03991, EC 2.3.1.16). Catalysed by acetyl-CoA acyltransferase: HNY42_13510.
  3-Oxotetradecanoyl-CoA <=> Lauroyl-CoA + Acetyl-CoA. Lauroyl-CoA + Acetyl-CoA <=> CoA + 3-Oxotetradecanoyl-CoA (R03858, EC 2.3.1.16). Catalysed by acetyl-CoA acyltransferase: HNY42_13510.
  3-Oxododecanoyl-CoA <=> Decanoyl-CoA + Acetyl-CoA. Decanoyl-CoA + Acetyl-CoA <=> CoA + 3-Oxododecanoyl-CoA (R04742, EC 2.3.1.16). Catalysed by acetyl-CoA acyltransferase: HNY42_13510.
  3-Oxodecanoyl-CoA <=> Octanoyl-CoA + Acetyl-CoA. Octanoyl-CoA + Acetyl-CoA <=> CoA + 3-Oxodecanoyl-CoA (R03778, EC 2.3.1.16). Catalysed by acetyl-CoA acyltransferase: HNY42_13510.
  3-Oxooctanoyl-CoA <=> Hexanoyl-CoA + Acetyl-CoA. Hexanoyl-CoA + Acetyl-CoA <=> CoA + 3-Oxooctanoyl-CoA (R04747, EC 2.3.1.16). Catalysed by acetyl-CoA acyltransferase: HNY42_13510.
  3-Oxohexanoyl-CoA <=> Butanoyl-CoA + Acetyl-CoA. Acetyl-CoA + Butanoyl-CoA <=> CoA + 3-Oxohexanoyl-CoA (R01177, EC 2.3.1.16). Catalysed by acetyl-CoA acyltransferase: HNY42_13510.
  Acetoacetyl-CoA <=> Acetyl-CoA. 2 Acetyl-CoA <=> CoA + Acetoacetyl-CoA (R00238, EC 2.3.1.16). Catalysed by acetyl-CoA acyltransferase: HNY42_13510.
  Acetyl-CoA => Malonyl-CoA. ATP + Acetyl-CoA + HCO3- <=> ADP + Orthophosphate + Malonyl-CoA (R00742, EC 6.4.1.2). Catalysed by acetyl-CoA carboxylase, biotin carboxylase subunit: accC (HNY42_06080); acetyl-CoA carboxylase biotin carboxyl carrier protein: accB (HNY42_06075).
  Malonyl-CoA => Malonyl-[acyl-carrier protein]. Malonyl-CoA + Acyl-carrier protein <=> CoA + Malonyl-[acyl-carrier protein] (R01626, EC 2.3.1.39). Catalysed by [acyl-carrier-protein] S-malonyltransferase: fabD (HNY42_11340).
  Hexadecanoic acid => Palmitoyl-CoA. ATP + Hexadecanoic acid + CoA <=> AMP + Palmitoyl-CoA + Diphosphate (R01280, EC 6.2.1.3). Catalysed by long-chain-fatty-acid---CoA ligase: HNY42_05190, HNY42_12630.
  Hexadecanoyl-[acp] => 3-Oxostearoyl-[acp]. Hexadecanoyl-[acp] + Malonyl-[acyl-carrier protein] <=> 3-Oxostearoyl-[acp] + Acyl-carrier protein + CO2 (R07762, EC 2.3.1.179). Catalysed by 3-oxoacyl-[acyl-carrier-protein] synthase II: fabF.
  3-Oxostearoyl-[acp] => (3R)-3-Hydroxyoctadecanoyl-[acyl-carrier protein]. 3-Oxostearoyl-[acp] + NADPH + H+ <=> (3R)-3-Hydroxyoctadecanoyl-[acyl-carrier protein] + NADP+ (R07763, EC 1.1.1.100). Catalysed by 3-oxoacyl-[acyl-carrier protein] reductase: fabG.
  (3R)-3-Hydroxyoctadecanoyl-[acyl-carrier protein] => (2E)-Octadecenoyl-[acp]. (3R)-3-Hydroxyoctadecanoyl-[acyl-carrier protein] <=> (2E)-Octadecenoyl-[acp] + H2O (R07764, EC 2.3.1.-, 4.2.1.-). Catalysed by 3-hydroxyacyl-[acyl-carrier-protein] dehydratase: fabZ.
  (2E)-Octadecenoyl-[acp] => Octadecanoyl-[acyl-carrier protein]. (2E)-Octadecenoyl-[acp] + NADH + H+ <=> Octadecanoyl-[acyl-carrier protein] + NAD+ (R07765, EC 1.3.1.9). Catalysed by enoyl-[acyl-carrier protein] reductase I: fabI.

## Modules complete in this genome
  beta-Oxidation, acyl-CoA synthesis (M00086)
  Fatty acid biosynthesis, elongation (M00083)
